One subsystem of ecModel (SysBioChalmers/EnzymeConstrained_humanModels), a genome-scale metabolic model of Homo sapiens: 74 reactions and 15 genes (part 2 of 2).

- 1.7806e-06 prot_O60911 [extracellular] + pmet_HMR_5274 [lysosome] => 203 ADP [lysosome] + 30 alanine [lysosome] + 9 arginine [lysosome] + 21 asparagine [lysosome] + 25 aspartate [lysosome] + 12 cysteine [lysosome] + 25 glutamate [lysosome] + 17 glutamine [lysosome] + 31 glycine [lysosome] + 13 histidine [lysosome] + 18 isoleucine [lysosome] + 31 leucine [lysosome] + 35 lysine [lysosome] + 5 methionine [lysosome] + 8 phenylalanine [lysosome] + 203 Pi [lysosome] + 21 proline [lysosome] + 18 serine [lysosome] + 22 threonine [lysosome] + 8 tryptophan [lysosome] + 21 tyrosine [lysosome] + 36 valine [lysosome]. (No8), encoded by CTSV.
- 6.3131e-06 prot_P25774 [extracellular] + pmet_HMR_5274 [lysosome] => 203 ADP [lysosome] + 30 alanine [lysosome] + 9 arginine [lysosome] + 21 asparagine [lysosome] + 25 aspartate [lysosome] + 12 cysteine [lysosome] + 25 glutamate [lysosome] + 17 glutamine [lysosome] + 31 glycine [lysosome] + 13 histidine [lysosome] + 18 isoleucine [lysosome] + 31 leucine [lysosome] + 35 lysine [lysosome] + 5 methionine [lysosome] + 8 phenylalanine [lysosome] + 203 Pi [lysosome] + 21 proline [lysosome] + 18 serine [lysosome] + 22 threonine [lysosome] + 8 tryptophan [lysosome] + 21 tyrosine [lysosome] + 36 valine [lysosome]. (No9), encoded by CTSS.
- 7.6313e-07 prot_P07858 [extracellular] + pmet_HMR_5274 [lysosome] => 203 ADP [lysosome] + 30 alanine [lysosome] + 9 arginine [lysosome] + 21 asparagine [lysosome] + 25 aspartate [lysosome] + 12 cysteine [lysosome] + 25 glutamate [lysosome] + 17 glutamine [lysosome] + 31 glycine [lysosome] + 13 histidine [lysosome] + 18 isoleucine [lysosome] + 31 leucine [lysosome] + 35 lysine [lysosome] + 5 methionine [lysosome] + 8 phenylalanine [lysosome] + 203 Pi [lysosome] + 21 proline [lysosome] + 18 serine [lysosome] + 22 threonine [lysosome] + 8 tryptophan [lysosome] + 21 tyrosine [lysosome] + 36 valine [lysosome]. (No10), encoded by CTSB.
- 6.6677e-06 prot_O14773 [extracellular] + pmet_HMR_5274 [lysosome] => 203 ADP [lysosome] + 30 alanine [lysosome] + 9 arginine [lysosome] + 21 asparagine [lysosome] + 25 aspartate [lysosome] + 12 cysteine [lysosome] + 25 glutamate [lysosome] + 17 glutamine [lysosome] + 31 glycine [lysosome] + 13 histidine [lysosome] + 18 isoleucine [lysosome] + 31 leucine [lysosome] + 35 lysine [lysosome] + 5 methionine [lysosome] + 8 phenylalanine [lysosome] + 203 Pi [lysosome] + 21 proline [lysosome] + 18 serine [lysosome] + 22 threonine [lysosome] + 8 tryptophan [lysosome] + 21 tyrosine [lysosome] + 36 valine [lysosome]. (No11), encoded by TPP1.
- 9.5785e-05 prot_Q9UBX1 [extracellular] + pmet_HMR_5274 [lysosome] => 203 ADP [lysosome] + 30 alanine [lysosome] + 9 arginine [lysosome] + 21 asparagine [lysosome] + 25 aspartate [lysosome] + 12 cysteine [lysosome] + 25 glutamate [lysosome] + 17 glutamine [lysosome] + 31 glycine [lysosome] + 13 histidine [lysosome] + 18 isoleucine [lysosome] + 31 leucine [lysosome] + 35 lysine [lysosome] + 5 methionine [lysosome] + 8 phenylalanine [lysosome] + 203 Pi [lysosome] + 21 proline [lysosome] + 18 serine [lysosome] + 22 threonine [lysosome] + 8 tryptophan [lysosome] + 21 tyrosine [lysosome] + 36 valine [lysosome]. (No12), encoded by CTSF.
- 7.6313e-07 prot_P43234 [extracellular] + pmet_HMR_5274 [lysosome] => 203 ADP [lysosome] + 30 alanine [lysosome] + 9 arginine [lysosome] + 21 asparagine [lysosome] + 25 aspartate [lysosome] + 12 cysteine [lysosome] + 25 glutamate [lysosome] + 17 glutamine [lysosome] + 31 glycine [lysosome] + 13 histidine [lysosome] + 18 isoleucine [lysosome] + 31 leucine [lysosome] + 35 lysine [lysosome] + 5 methionine [lysosome] + 8 phenylalanine [lysosome] + 203 Pi [lysosome] + 21 proline [lysosome] + 18 serine [lysosome] + 22 threonine [lysosome] + 8 tryptophan [lysosome] + 21 tyrosine [lysosome] + 36 valine [lysosome]. (No13), encoded by CTSO.
- apoE + 158 ATP + 158 H2O => pmet_HMR_5282 in the lysosome. (arm), encoded by CTSA or LGMN or CTSZ or CTSH or CTSC or CTSD or CTSL or CTSV or CTSS or CTSB or TPP1 or CTSF or CTSO.
- 1.5632e-07 prot_P10619 [extracellular] + pmet_HMR_5282 [lysosome] => 158 ADP [lysosome] + 39 alanine [lysosome] + 34 arginine [lysosome] + asparagine [lysosome] + 11 aspartate [lysosome] + 2 cysteine [lysosome] + 40 glutamate [lysosome] + 32 glutamine [lysosome] + 18 glycine [lysosome] + 2 histidine [lysosome] + 2 isoleucine [lysosome] + 41 leucine [lysosome] + 13 lysine [lysosome] + 8 methionine [lysosome] + 4 phenylalanine [lysosome] + 158 Pi [lysosome] + 8 proline [lysosome] + 14 serine [lysosome] + 12 threonine [lysosome] + 8 tryptophan [lysosome] + 4 tyrosine [lysosome] + 24 valine [lysosome]. (No1), encoded by CTSA.
- 6.0386e-06 prot_Q99538 [extracellular] + pmet_HMR_5282 [lysosome] => 158 ADP [lysosome] + 39 alanine [lysosome] + 34 arginine [lysosome] + asparagine [lysosome] + 11 aspartate [lysosome] + 2 cysteine [lysosome] + 40 glutamate [lysosome] + 32 glutamine [lysosome] + 18 glycine [lysosome] + 2 histidine [lysosome] + 2 isoleucine [lysosome] + 41 leucine [lysosome] + 13 lysine [lysosome] + 8 methionine [lysosome] + 4 phenylalanine [lysosome] + 158 Pi [lysosome] + 8 proline [lysosome] + 14 serine [lysosome] + 12 threonine [lysosome] + 8 tryptophan [lysosome] + 4 tyrosine [lysosome] + 24 valine [lysosome]. (No2), encoded by LGMN.
- 4.5687e-05 prot_Q9UBR2 [extracellular] + pmet_HMR_5282 [lysosome] => 158 ADP [lysosome] + 39 alanine [lysosome] + 34 arginine [lysosome] + asparagine [lysosome] + 11 aspartate [lysosome] + 2 cysteine [lysosome] + 40 glutamate [lysosome] + 32 glutamine [lysosome] + 18 glycine [lysosome] + 2 histidine [lysosome] + 2 isoleucine [lysosome] + 41 leucine [lysosome] + 13 lysine [lysosome] + 8 methionine [lysosome] + 4 phenylalanine [lysosome] + 158 Pi [lysosome] + 8 proline [lysosome] + 14 serine [lysosome] + 12 threonine [lysosome] + 8 tryptophan [lysosome] + 4 tyrosine [lysosome] + 24 valine [lysosome]. (No3), encoded by CTSZ.
- 0.00010979 prot_P09668 [extracellular] + pmet_HMR_5282 [lysosome] => 158 ADP [lysosome] + 39 alanine [lysosome] + 34 arginine [lysosome] + asparagine [lysosome] + 11 aspartate [lysosome] + 2 cysteine [lysosome] + 40 glutamate [lysosome] + 32 glutamine [lysosome] + 18 glycine [lysosome] + 2 histidine [lysosome] + 2 isoleucine [lysosome] + 41 leucine [lysosome] + 13 lysine [lysosome] + 8 methionine [lysosome] + 4 phenylalanine [lysosome] + 158 Pi [lysosome] + 8 proline [lysosome] + 14 serine [lysosome] + 12 threonine [lysosome] + 8 tryptophan [lysosome] + 4 tyrosine [lysosome] + 24 valine [lysosome]. (No4), encoded by CTSH.
- 9.4805e-07 prot_P53634 [extracellular] + pmet_HMR_5282 [lysosome] => 158 ADP [lysosome] + 39 alanine [lysosome] + 34 arginine [lysosome] + asparagine [lysosome] + 11 aspartate [lysosome] + 2 cysteine [lysosome] + 40 glutamate [lysosome] + 32 glutamine [lysosome] + 18 glycine [lysosome] + 2 histidine [lysosome] + 2 isoleucine [lysosome] + 41 leucine [lysosome] + 13 lysine [lysosome] + 8 methionine [lysosome] + 4 phenylalanine [lysosome] + 158 Pi [lysosome] + 8 proline [lysosome] + 14 serine [lysosome] + 12 threonine [lysosome] + 8 tryptophan [lysosome] + 4 tyrosine [lysosome] + 24 valine [lysosome]. (No5), encoded by CTSC.
- 8.8464e-06 prot_P07339 [extracellular] + pmet_HMR_5282 [lysosome] => 158 ADP [lysosome] + 39 alanine [lysosome] + 34 arginine [lysosome] + asparagine [lysosome] + 11 aspartate [lysosome] + 2 cysteine [lysosome] + 40 glutamate [lysosome] + 32 glutamine [lysosome] + 18 glycine [lysosome] + 2 histidine [lysosome] + 2 isoleucine [lysosome] + 41 leucine [lysosome] + 13 lysine [lysosome] + 8 methionine [lysosome] + 4 phenylalanine [lysosome] + 158 Pi [lysosome] + 8 proline [lysosome] + 14 serine [lysosome] + 12 threonine [lysosome] + 8 tryptophan [lysosome] + 4 tyrosine [lysosome] + 24 valine [lysosome]. (No6), encoded by CTSD.
- 5.5556e-06 prot_P07711 [extracellular] + pmet_HMR_5282 [lysosome] => 158 ADP [lysosome] + 39 alanine [lysosome] + 34 arginine [lysosome] + asparagine [lysosome] + 11 aspartate [lysosome] + 2 cysteine [lysosome] + 40 glutamate [lysosome] + 32 glutamine [lysosome] + 18 glycine [lysosome] + 2 histidine [lysosome] + 2 isoleucine [lysosome] + 41 leucine [lysosome] + 13 lysine [lysosome] + 8 methionine [lysosome] + 4 phenylalanine [lysosome] + 158 Pi [lysosome] + 8 proline [lysosome] + 14 serine [lysosome] + 12 threonine [lysosome] + 8 tryptophan [lysosome] + 4 tyrosine [lysosome] + 24 valine [lysosome]. (No7), encoded by CTSL.
- 1.7806e-06 prot_O60911 [extracellular] + pmet_HMR_5282 [lysosome] => 158 ADP [lysosome] + 39 alanine [lysosome] + 34 arginine [lysosome] + asparagine [lysosome] + 11 aspartate [lysosome] + 2 cysteine [lysosome] + 40 glutamate [lysosome] + 32 glutamine [lysosome] + 18 glycine [lysosome] + 2 histidine [lysosome] + 2 isoleucine [lysosome] + 41 leucine [lysosome] + 13 lysine [lysosome] + 8 methionine [lysosome] + 4 phenylalanine [lysosome] + 158 Pi [lysosome] + 8 proline [lysosome] + 14 serine [lysosome] + 12 threonine [lysosome] + 8 tryptophan [lysosome] + 4 tyrosine [lysosome] + 24 valine [lysosome]. (No8), encoded by CTSV.
- 6.3131e-06 prot_P25774 [extracellular] + pmet_HMR_5282 [lysosome] => 158 ADP [lysosome] + 39 alanine [lysosome] + 34 arginine [lysosome] + asparagine [lysosome] + 11 aspartate [lysosome] + 2 cysteine [lysosome] + 40 glutamate [lysosome] + 32 glutamine [lysosome] + 18 glycine [lysosome] + 2 histidine [lysosome] + 2 isoleucine [lysosome] + 41 leucine [lysosome] + 13 lysine [lysosome] + 8 methionine [lysosome] + 4 phenylalanine [lysosome] + 158 Pi [lysosome] + 8 proline [lysosome] + 14 serine [lysosome] + 12 threonine [lysosome] + 8 tryptophan [lysosome] + 4 tyrosine [lysosome] + 24 valine [lysosome]. (No9), encoded by CTSS.
- 7.6313e-07 prot_P07858 [extracellular] + pmet_HMR_5282 [lysosome] => 158 ADP [lysosome] + 39 alanine [lysosome] + 34 arginine [lysosome] + asparagine [lysosome] + 11 aspartate [lysosome] + 2 cysteine [lysosome] + 40 glutamate [lysosome] + 32 glutamine [lysosome] + 18 glycine [lysosome] + 2 histidine [lysosome] + 2 isoleucine [lysosome] + 41 leucine [lysosome] + 13 lysine [lysosome] + 8 methionine [lysosome] + 4 phenylalanine [lysosome] + 158 Pi [lysosome] + 8 proline [lysosome] + 14 serine [lysosome] + 12 threonine [lysosome] + 8 tryptophan [lysosome] + 4 tyrosine [lysosome] + 24 valine [lysosome]. (No10), encoded by CTSB.
- 6.6677e-06 prot_O14773 [extracellular] + pmet_HMR_5282 [lysosome] => 158 ADP [lysosome] + 39 alanine [lysosome] + 34 arginine [lysosome] + asparagine [lysosome] + 11 aspartate [lysosome] + 2 cysteine [lysosome] + 40 glutamate [lysosome] + 32 glutamine [lysosome] + 18 glycine [lysosome] + 2 histidine [lysosome] + 2 isoleucine [lysosome] + 41 leucine [lysosome] + 13 lysine [lysosome] + 8 methionine [lysosome] + 4 phenylalanine [lysosome] + 158 Pi [lysosome] + 8 proline [lysosome] + 14 serine [lysosome] + 12 threonine [lysosome] + 8 tryptophan [lysosome] + 4 tyrosine [lysosome] + 24 valine [lysosome]. (No11), encoded by TPP1.
- 9.5785e-05 prot_Q9UBX1 [extracellular] + pmet_HMR_5282 [lysosome] => 158 ADP [lysosome] + 39 alanine [lysosome] + 34 arginine [lysosome] + asparagine [lysosome] + 11 aspartate [lysosome] + 2 cysteine [lysosome] + 40 glutamate [lysosome] + 32 glutamine [lysosome] + 18 glycine [lysosome] + 2 histidine [lysosome] + 2 isoleucine [lysosome] + 41 leucine [lysosome] + 13 lysine [lysosome] + 8 methionine [lysosome] + 4 phenylalanine [lysosome] + 158 Pi [lysosome] + 8 proline [lysosome] + 14 serine [lysosome] + 12 threonine [lysosome] + 8 tryptophan [lysosome] + 4 tyrosine [lysosome] + 24 valine [lysosome]. (No12), encoded by CTSF.
- 7.6313e-07 prot_P43234 [extracellular] + pmet_HMR_5282 [lysosome] => 158 ADP [lysosome] + 39 alanine [lysosome] + 34 arginine [lysosome] + asparagine [lysosome] + 11 aspartate [lysosome] + 2 cysteine [lysosome] + 40 glutamate [lysosome] + 32 glutamine [lysosome] + 18 glycine [lysosome] + 2 histidine [lysosome] + 2 isoleucine [lysosome] + 41 leucine [lysosome] + 13 lysine [lysosome] + 8 methionine [lysosome] + 4 phenylalanine [lysosome] + 158 Pi [lysosome] + 8 proline [lysosome] + 14 serine [lysosome] + 12 threonine [lysosome] + 8 tryptophan [lysosome] + 4 tyrosine [lysosome] + 24 valine [lysosome]. (No13), encoded by CTSO.
- apoA1 + 133 ATP + 133 H2O => pmet_HMR_5284 in the lysosome. (arm), encoded by CTSA or LGMN or CTSZ or CTSH or CTSC or CTSD or CTSL or CTSV or CTSS or CTSB or TPP1 or CTSF or CTSO.
- 1.5632e-07 prot_P10619 [extracellular] + pmet_HMR_5284 [lysosome] => 133 ADP [lysosome] + 23 alanine [lysosome] + 17 arginine [lysosome] + 5 asparagine [lysosome] + 16 aspartate [lysosome] + 30 glutamate [lysosome] + 19 glutamine [lysosome] + 11 glycine [lysosome] + 6 histidine [lysosome] + 41 leucine [lysosome] + 22 lysine [lysosome] + 4 methionine [lysosome] + 8 phenylalanine [lysosome] + 133 Pi [lysosome] + 10 proline [lysosome] + 16 serine [lysosome] + 12 threonine [lysosome] + 5 tryptophan [lysosome] + 7 tyrosine [lysosome] + 15 valine [lysosome]. (No1), encoded by CTSA.
- 6.0386e-06 prot_Q99538 [extracellular] + pmet_HMR_5284 [lysosome] => 133 ADP [lysosome] + 23 alanine [lysosome] + 17 arginine [lysosome] + 5 asparagine [lysosome] + 16 aspartate [lysosome] + 30 glutamate [lysosome] + 19 glutamine [lysosome] + 11 glycine [lysosome] + 6 histidine [lysosome] + 41 leucine [lysosome] + 22 lysine [lysosome] + 4 methionine [lysosome] + 8 phenylalanine [lysosome] + 133 Pi [lysosome] + 10 proline [lysosome] + 16 serine [lysosome] + 12 threonine [lysosome] + 5 tryptophan [lysosome] + 7 tyrosine [lysosome] + 15 valine [lysosome]. (No2), encoded by LGMN.
- 4.5687e-05 prot_Q9UBR2 [extracellular] + pmet_HMR_5284 [lysosome] => 133 ADP [lysosome] + 23 alanine [lysosome] + 17 arginine [lysosome] + 5 asparagine [lysosome] + 16 aspartate [lysosome] + 30 glutamate [lysosome] + 19 glutamine [lysosome] + 11 glycine [lysosome] + 6 histidine [lysosome] + 41 leucine [lysosome] + 22 lysine [lysosome] + 4 methionine [lysosome] + 8 phenylalanine [lysosome] + 133 Pi [lysosome] + 10 proline [lysosome] + 16 serine [lysosome] + 12 threonine [lysosome] + 5 tryptophan [lysosome] + 7 tyrosine [lysosome] + 15 valine [lysosome]. (No3), encoded by CTSZ.
- 0.00010979 prot_P09668 [extracellular] + pmet_HMR_5284 [lysosome] => 133 ADP [lysosome] + 23 alanine [lysosome] + 17 arginine [lysosome] + 5 asparagine [lysosome] + 16 aspartate [lysosome] + 30 glutamate [lysosome] + 19 glutamine [lysosome] + 11 glycine [lysosome] + 6 histidine [lysosome] + 41 leucine [lysosome] + 22 lysine [lysosome] + 4 methionine [lysosome] + 8 phenylalanine [lysosome] + 133 Pi [lysosome] + 10 proline [lysosome] + 16 serine [lysosome] + 12 threonine [lysosome] + 5 tryptophan [lysosome] + 7 tyrosine [lysosome] + 15 valine [lysosome]. (No4), encoded by CTSH.
- 9.4805e-07 prot_P53634 [extracellular] + pmet_HMR_5284 [lysosome] => 133 ADP [lysosome] + 23 alanine [lysosome] + 17 arginine [lysosome] + 5 asparagine [lysosome] + 16 aspartate [lysosome] + 30 glutamate [lysosome] + 19 glutamine [lysosome] + 11 glycine [lysosome] + 6 histidine [lysosome] + 41 leucine [lysosome] + 22 lysine [lysosome] + 4 methionine [lysosome] + 8 phenylalanine [lysosome] + 133 Pi [lysosome] + 10 proline [lysosome] + 16 serine [lysosome] + 12 threonine [lysosome] + 5 tryptophan [lysosome] + 7 tyrosine [lysosome] + 15 valine [lysosome]. (No5), encoded by CTSC.
- 8.8464e-06 prot_P07339 [extracellular] + pmet_HMR_5284 [lysosome] => 133 ADP [lysosome] + 23 alanine [lysosome] + 17 arginine [lysosome] + 5 asparagine [lysosome] + 16 aspartate [lysosome] + 30 glutamate [lysosome] + 19 glutamine [lysosome] + 11 glycine [lysosome] + 6 histidine [lysosome] + 41 leucine [lysosome] + 22 lysine [lysosome] + 4 methionine [lysosome] + 8 phenylalanine [lysosome] + 133 Pi [lysosome] + 10 proline [lysosome] + 16 serine [lysosome] + 12 threonine [lysosome] + 5 tryptophan [lysosome] + 7 tyrosine [lysosome] + 15 valine [lysosome]. (No6), encoded by CTSD.
- 5.5556e-06 prot_P07711 [extracellular] + pmet_HMR_5284 [lysosome] => 133 ADP [lysosome] + 23 alanine [lysosome] + 17 arginine [lysosome] + 5 asparagine [lysosome] + 16 aspartate [lysosome] + 30 glutamate [lysosome] + 19 glutamine [lysosome] + 11 glycine [lysosome] + 6 histidine [lysosome] + 41 leucine [lysosome] + 22 lysine [lysosome] + 4 methionine [lysosome] + 8 phenylalanine [lysosome] + 133 Pi [lysosome] + 10 proline [lysosome] + 16 serine [lysosome] + 12 threonine [lysosome] + 5 tryptophan [lysosome] + 7 tyrosine [lysosome] + 15 valine [lysosome]. (No7), encoded by CTSL.
- 1.7806e-06 prot_O60911 [extracellular] + pmet_HMR_5284 [lysosome] => 133 ADP [lysosome] + 23 alanine [lysosome] + 17 arginine [lysosome] + 5 asparagine [lysosome] + 16 aspartate [lysosome] + 30 glutamate [lysosome] + 19 glutamine [lysosome] + 11 glycine [lysosome] + 6 histidine [lysosome] + 41 leucine [lysosome] + 22 lysine [lysosome] + 4 methionine [lysosome] + 8 phenylalanine [lysosome] + 133 Pi [lysosome] + 10 proline [lysosome] + 16 serine [lysosome] + 12 threonine [lysosome] + 5 tryptophan [lysosome] + 7 tyrosine [lysosome] + 15 valine [lysosome]. (No8), encoded by CTSV.
- 6.3131e-06 prot_P25774 [extracellular] + pmet_HMR_5284 [lysosome] => 133 ADP [lysosome] + 23 alanine [lysosome] + 17 arginine [lysosome] + 5 asparagine [lysosome] + 16 aspartate [lysosome] + 30 glutamate [lysosome] + 19 glutamine [lysosome] + 11 glycine [lysosome] + 6 histidine [lysosome] + 41 leucine [lysosome] + 22 lysine [lysosome] + 4 methionine [lysosome] + 8 phenylalanine [lysosome] + 133 Pi [lysosome] + 10 proline [lysosome] + 16 serine [lysosome] + 12 threonine [lysosome] + 5 tryptophan [lysosome] + 7 tyrosine [lysosome] + 15 valine [lysosome]. (No9), encoded by CTSS.
- 7.6313e-07 prot_P07858 [extracellular] + pmet_HMR_5284 [lysosome] => 133 ADP [lysosome] + 23 alanine [lysosome] + 17 arginine [lysosome] + 5 asparagine [lysosome] + 16 aspartate [lysosome] + 30 glutamate [lysosome] + 19 glutamine [lysosome] + 11 glycine [lysosome] + 6 histidine [lysosome] + 41 leucine [lysosome] + 22 lysine [lysosome] + 4 methionine [lysosome] + 8 phenylalanine [lysosome] + 133 Pi [lysosome] + 10 proline [lysosome] + 16 serine [lysosome] + 12 threonine [lysosome] + 5 tryptophan [lysosome] + 7 tyrosine [lysosome] + 15 valine [lysosome]. (No10), encoded by CTSB.
- 6.6677e-06 prot_O14773 [extracellular] + pmet_HMR_5284 [lysosome] => 133 ADP [lysosome] + 23 alanine [lysosome] + 17 arginine [lysosome] + 5 asparagine [lysosome] + 16 aspartate [lysosome] + 30 glutamate [lysosome] + 19 glutamine [lysosome] + 11 glycine [lysosome] + 6 histidine [lysosome] + 41 leucine [lysosome] + 22 lysine [lysosome] + 4 methionine [lysosome] + 8 phenylalanine [lysosome] + 133 Pi [lysosome] + 10 proline [lysosome] + 16 serine [lysosome] + 12 threonine [lysosome] + 5 tryptophan [lysosome] + 7 tyrosine [lysosome] + 15 valine [lysosome]. (No11), encoded by TPP1.
- 9.5785e-05 prot_Q9UBX1 [extracellular] + pmet_HMR_5284 [lysosome] => 133 ADP [lysosome] + 23 alanine [lysosome] + 17 arginine [lysosome] + 5 asparagine [lysosome] + 16 aspartate [lysosome] + 30 glutamate [lysosome] + 19 glutamine [lysosome] + 11 glycine [lysosome] + 6 histidine [lysosome] + 41 leucine [lysosome] + 22 lysine [lysosome] + 4 methionine [lysosome] + 8 phenylalanine [lysosome] + 133 Pi [lysosome] + 10 proline [lysosome] + 16 serine [lysosome] + 12 threonine [lysosome] + 5 tryptophan [lysosome] + 7 tyrosine [lysosome] + 15 valine [lysosome]. (No12), encoded by CTSF.
- 7.6313e-07 prot_P43234 [extracellular] + pmet_HMR_5284 [lysosome] => 133 ADP [lysosome] + 23 alanine [lysosome] + 17 arginine [lysosome] + 5 asparagine [lysosome] + 16 aspartate [lysosome] + 30 glutamate [lysosome] + 19 glutamine [lysosome] + 11 glycine [lysosome] + 6 histidine [lysosome] + 41 leucine [lysosome] + 22 lysine [lysosome] + 4 methionine [lysosome] + 8 phenylalanine [lysosome] + 133 Pi [lysosome] + 10 proline [lysosome] + 16 serine [lysosome] + 12 threonine [lysosome] + 5 tryptophan [lysosome] + 7 tyrosine [lysosome] + 15 valine [lysosome]. (No13), encoded by CTSO.
- 175 ATP + glycogenin + 175 H2O => pmet_HMR_5288 in the cytosol. (arm), encoded by HACD1 or HACD2.
- pmet_HMR_5288 [cytosol] + 6.6138e-11 prot_B0YJ81 [extracellular] => 175 ADP [cytosol] + 22 alanine [cytosol] + 12 arginine [cytosol] + 12 asparagine [cytosol] + 26 aspartate [cytosol] + 6 cysteine [cytosol] + 15 glutamate [cytosol] + 14 glutamine [cytosol] + 18 glycine [cytosol] + 9 histidine [cytosol] + 12 isoleucine [cytosol] + 39 leucine [cytosol] + 18 lysine [cytosol] + 8 methionine [cytosol] + 20 phenylalanine [cytosol] + 175 Pi [cytosol] + 15 proline [cytosol] + 31 serine [cytosol] + 25 threonine [cytosol] + 7 tryptophan [cytosol] + 13 tyrosine [cytosol] + 28 valine [cytosol]. (No1), encoded by HACD1.
- pmet_HMR_5288 [cytosol] + 6.6138e-11 prot_Q6Y1H2 [extracellular] => 175 ADP [cytosol] + 22 alanine [cytosol] + 12 arginine [cytosol] + 12 asparagine [cytosol] + 26 aspartate [cytosol] + 6 cysteine [cytosol] + 15 glutamate [cytosol] + 14 glutamine [cytosol] + 18 glycine [cytosol] + 9 histidine [cytosol] + 12 isoleucine [cytosol] + 39 leucine [cytosol] + 18 lysine [cytosol] + 8 methionine [cytosol] + 20 phenylalanine [cytosol] + 175 Pi [cytosol] + 15 proline [cytosol] + 31 serine [cytosol] + 25 threonine [cytosol] + 7 tryptophan [cytosol] + 13 tyrosine [cytosol] + 28 valine [cytosol]. (No2), encoded by HACD2.

Subsystem: Protein degradation